One subsystem of EMBL GEMs Pseudoglutamicibacter albus DNF00011, a genome-scale metabolic model of Pseudoglutamicibacter albus DNF00011: 14 reactions and 13 genes.
The model file names no subsystems; reactions are grouped by the subsystem or pathway that their identifiers have in BiGG, VMH, KEGG or MetaCyc, so a group may be only a fragment of its pathway.

reaction | equation | compartment | EC | gene rule | PMID
Alkaline phosphatase  Dihydroneopterin | 2-Amino-4-hydroxy-6-(erythro-1,2,3-trihydroxypropyl)dihydropteridine triphosphate + 3 H2O -> Dihydroneopterin + 2 H+ + 3 Phosphate | cytosol | 3.1.3.1 | WP_052048451.1 | -
Folate reductase | Nicotinamide adenine dinucleotide phosphate - reduced + Folate -> 7,8-Dihydrofolate + Nicotinamide adenine dinucleotide phosphate | cytosol | 1.5.1.3 | WP_052048775.1 | -
Glycolaldehyde dehydrogenase | Glycolaldehyde + H2O + Nicotinamide adenine dinucleotide -> Glycolate + 2 H+ + Nicotinamide adenine dinucleotide - reduced | cytosol | 1.2.1.21 | WP_035755827.1 or WP_035756445.1 or WP_035757500.1 or WP_052048432.1 | -
2-amino-4-hydroxy-6-hydroxymethyldihydropteridine diphosphokinase | ATP + 2 Amino 4 hydroxy 6 hydroxymethyl 7 8 dihydropteridine -> AMP + H+ + 2 Amino 4 hydroxy 6 hydroxymethyl 7 8 dihydropteridine diphosphate | cytosol | - | WP_070491354.1 | -
Dihydropteroate synthase | 4-Aminobenzoate + 2 Amino 4 hydroxy 6 hydroxymethyl 7 8 dihydropteridine diphosphate -> Dihydropteroate + Diphosphate | cytosol | 2.5.1.15 | WP_035755997.1 or WP_070491354.1 | -
Aminomethyltransferase | 5-Formyltetrahydrofolate + H+ -> H2O + 5,10-Methenyltetrahydrofolate | cytosol | 2.1.2.10 | WP_035756326.1 or WP_084590287.1 | -
Methenyltetrahydrofolate cyclohydrolase | H2O + 5,10-Methenyltetrahydrofolate <-> 10-Formyltetrahydrofolate + H+ | cytosol | 3.5.4.9 | WP_035754909.1 | -
Formyltetrahydrofolate deformylase | 10-Formyltetrahydrofolate + H2O -> Formate + H+ + 5,6,7,8-Tetrahydrofolate | cytosol | 3.5.1.10 | WP_052048275.1 | -
Formate-tetrahydrofolate ligase | ATP + Formate + 5,6,7,8-Tetrahydrofolate -> 10-Formyltetrahydrofolate + ADP + Phosphate | cytosol | 6.3.4.3 | - | -
Glycine Cleavage System | Glycine + Nicotinamide adenine dinucleotide + 5,6,7,8-Tetrahydrofolate -> CO2 + 5,10-Methylenetetrahydrofolate + Nicotinamide adenine dinucleotide - reduced + Ammonium | cytosol | 2.1.2.10 | WP_035756276.1 | -
Methylenetetrahydrofolate dehydrogenase (NADP) | 5,10-Methylenetetrahydrofolate + Nicotinamide adenine dinucleotide phosphate <-> 5,10-Methenyltetrahydrofolate + Nicotinamide adenine dinucleotide phosphate - reduced | cytosol | 1.5.1.5 | WP_035754909.1 | -
Tetrahydrofolate aminomethyltransferase | H2O + 5,10-Methenyltetrahydrofolate -> 5-Formyltetrahydrofolate + H+ | cytosol | 2.1.2.10 | - | -
5 formethyltetrahydrofolate cyclo ligase | 5-Formyltetrahydrofolate + ATP -> ADP + 5,10-Methenyltetrahydrofolate + Phosphate | cytosol | 6.3.3.2 | WP_084590287.1 | -
Methylenetetrahydrofolate dehydrogenase  NAD | 5,10-Methylenetetrahydrofolate + Nicotinamide adenine dinucleotide -> 5,10-Methenyltetrahydrofolate + Nicotinamide adenine dinucleotide - reduced | cytosol | 1.5.1.15 | WP_035754909.1 | -

Subsystem: Folate Metabolism